One subsystem of Gut microbiome atlas model msp_0479, a genome-scale metabolic model of [Eubacterium] sp. Marseille-P5640 (metagenomic species pangenome msp_0479): 17 reactions.
The model file names no subsystems; reactions are grouped by the subsystem or pathway that their identifiers have in BiGG, VMH, KEGG or MetaCyc, so a group may be only a fragment of its pathway.

1. beta-D-Glucoside glucohydrolase, EC 3.2.1.21
   H2O + CELB -> 2 beta-D-Glucose  (cytosol)

2. 1,4-beta-D-Glucan glucohydrolase, EC 3.2.1.74, 3.2.1.21
   H2O + CELB -> 2 D-Glucose  (cytosol)

3. Amylomaltase (maltotriose), EC 2.4.1.25
   Maltose + Amylotriose <-> D-Glucose + Maltotetraose  (cytosol)

4. Amylomaltase (maltotetraose), EC 2.4.1.25
   Maltose + Maltotetraose <-> D-Glucose + Maltopentaose  (cytosol)

5. Amylomaltase (maltopentaose), EC 2.4.1.25
   Maltose + Maltopentaose <-> D-Glucose + Maltohexaose  (cytosol)

6. UDPglucuronate 4-epimerase, EC 5.1.3.6
   UDPglucuronate <-> UDPgalacturonate  (cytosol)

7. beta-D-Glucose 1-phosphate 1,6-phosphomutase, EC 5.4.2.6
   beta-D-Glucose 1-phosphate <-> beta-D-Glucose 6-phosphate  (cytosol)

8. Protein-N(pai)-phosphohistidine:sugar N(pai)-phosphotransferase, EC 2.7.1.69
   H+ + Sucrose + Protein N-pros-phosphohistidine -> 6-Phosphosucrose + Protein histidine  (cytosol)

9. 1,4-alpha-D-Glucan:orthophosphate alpha-D-glucosyltransferase, EC 2.4.1.1
   Phosphate + H+ + Starch <-> Glucose-1-phosphate + Amylose  (cytosol)

10. ATP:alpha-D-glucose-1-phosphate adenyltransferase, EC 2.7.7.27
   ATP + Glucose-1-phosphate <-> PPi + ADPglucose  (cytosol)

11. Cyclomaltodextrin dextrin-hydrolase (decyclizing), EC 3.2.1.54
   H2O + Cyclomaltodextrin -> Maltodextrin  (cytosol)

12. D-Glucoside glucohydrolase, EC 3.2.1.21
   H2O + D-Glucoside -> D-Glucose + ROH  (cytosol)

13. rxn11965, EC 2.7.1.69
   H+ + TRHL + Protein N-pros-phosphohistidine -> Trehalose 6-phosphate + Protein histidine  (cytosol)

14. alpha,alpha-Trehalose-6-phosphate phosphoglucohydrolase, EC 3.2.1.122, 3.2.1.93
   H2O + Trehalose 6-phosphate -> D-Glucose + D-glucose-6-phosphate  (cytosol)

15. 1,4-alpha-D-Glucan maltohydrolase, EC 3.2.1.2
   Starch -> 4 D-Glucose + Maltose  (cytosol)

16. alpha-D-Glucoside glucohydrolase, EC 3.2.1.20
   H2O + Maltose -> 2 D-Glucose  (cytosol)

17. Protein-N(pai)-phosphohistidine:sugar N(pai)-phosphotransferase, EC 2.7.1.69
   H+ + Maltose + Protein N-pros-phosphohistidine -> maltose-6-phosphate + Protein histidine  (cytosol)

Subsystem: Starch and sucrose metabolism